Lysine metabolism in Pantoea agglomerans IG1
Subsystem of AGORA2 Pantoea agglomerans IG1, a genome-scale metabolic model of Pantoea agglomerans IG1, version 2.01. It holds 10 reactions and 11 genes.
Reactions are grouped by the subsystem they have in other AGORA2 strains.

- N2-Acetyl-L-aminoadipyl-delta-phosphate + NADPH => N2-Acetyl-L-aminoadipate semialdehyde + NADP+ + phosphate in the cytoplasm. Lysine biosynthesis AAA pathway 2/AcetylCoA to Lysine, encoded by g.24285.CDS.3085 or g.24285.CDS.3648.
- H2O + N6-Acetyl-LL-2,6-diaminoheptanedioate <=> LL-2,6-Diaminoheptanedioate + Acetate in the cytoplasm. N-acetyl-L,L-diaminopimelate deacetylase (EC 3.5.1.47), encoded by g.24285.CDS.1043 or g.24285.CDS.1584.
- LL-2,6-Diaminoheptanedioate <=> meso-2,6-Diaminoheptanedioate in the cytoplasm. diaminopimelate epimerase (EC 5.1.1.7), encoded by g.24285.CDS.3542.
- meso-2,6-Diaminoheptanedioate + H+ => CO2 + L-lysine in the cytoplasm. diaminopimelate decarboxylase (EC 4.1.1.20), encoded by g.24285.CDS.2225.
- L-lysine <=> (3S)-3,6-Diaminohexanoate in the cytoplasm. Lysine 2,3-aminomutase (EC 5.4.3.2), encoded by g.24285.CDS.4017.
- H+ + L-lysine => 1,5-Diaminopentane + CO2 in the cytoplasm. lysine decarboxylase (EC 4.1.1.18), encoded by g.24285.CDS.3448.
- L-2-Amino-6-oxopimelate => H2O + H+ + 2,3,4,5-Tetrahydrodipicolinate in the cytoplasm. L-2-Amino-6-oxopimelate conversion to 2,3,4,5-Tetrahydrodipicolinate (spontaneous), no gene assigned.
- H2O + Succinyl-CoA + 2,3,4,5-Tetrahydrodipicolinate => CoA + N-Succinyl-2-L-amino-6-oxoheptanedioate in the cytoplasm. tetrahydrodipicolinate succinylase (EC 2.3.1.117), encoded by g.24285.CDS.3142 or g.24285.CDS.3142.
- 2-Oxoglutarate + N-Succinyl-LL-2,6-diaminoheptanedioate <=> L-glutamate + N-Succinyl-2-L-amino-6-oxoheptanedioate in the cytoplasm. succinyldiaminopimelate transaminase (EC 2.6.1.17), encoded by g.24285.CDS.3727.
- H2O + N-Succinyl-LL-2,6-diaminoheptanedioate => LL-2,6-Diaminoheptanedioate + Succinate in the cytoplasm. succinyl-diaminopimelate desuccinylase (EC 3.5.1.18), encoded by g.24285.CDS.2828.

Genes: g.24285.CDS.3085, g.24285.CDS.3648, g.24285.CDS.1043, g.24285.CDS.1584, g.24285.CDS.2225, g.24285.CDS.3542, g.24285.CDS.4017, g.24285.CDS.3448, g.24285.CDS.2828, g.24285.CDS.3727, g.24285.CDS.3142